A KEGG organism pathway
Organism: Bacillus amyloliquefaciens DSM 7 (Prokaryotes > Bacteria > Bacilli > Bacillus)
The steps and any description are KEGG's general ones. This genome's genes are matched to them by orthology.

Reactions
- 3-Hydroxyanthranilate => Cinnavalininate. 2 3-Hydroxyanthranilate + 4 Oxygen <=> Cinnavalininate + 2 Superoxide + 2 Hydrogen peroxide + 2 H+ (R02670, EC 1.11.1.6). Catalysed by catalase: katA (BAMF_0977), katX (BAMF_3706), katE (BAMF_3730).
- Indole-3-acetaldehyde => Indole-3-acetate. Indole-3-acetaldehyde + NAD+ + H2O <=> Indole-3-acetate + NADH + H+ (R02678, EC 1.2.1.3). Catalysed by aldehyde dehydrogenase (NAD+): dhaS (BAMF_2002), aldX (BAMF_3798).
- 2-Oxoadipate => Glutaryl-CoA. 2-Oxoadipate + CoA + NAD+ <=> Glutaryl-CoA + CO2 + NADH + H+ (R01933, EC 1.2.1.-). Catalysed by dihydrolipoyl dehydrogenase: acoL (BAMF_0784), pdhD (BAMF_1536), lpdV (BAMF_2303); 2-oxoglutarate dehydrogenase E2 component (dihydrolipoamide succinyltransferase): odhB (BAMF_2008).
- Acetoacetyl-CoA => Acetyl-CoA. 2 Acetyl-CoA <=> CoA + Acetoacetyl-CoA (R00238, EC 2.3.1.9). Catalysed by acetyl-CoA C-acetyltransferase: yhfS (BAMF_1122), mmgA (BAMF_2315).
- 5-Hydroxyindoleacetaldehyde => 5-Hydroxyindoleacetate. 5-Hydroxyindoleacetaldehyde + NAD+ + H2O <=> 5-Hydroxyindoleacetate + H+ + NADH (R04903, EC 1.2.1.3). Catalysed by aldehyde dehydrogenase (NAD+): dhaS, aldX.
- Melatonin => 6-Hydroxymelatonin. Melatonin + [Reduced NADPH---hemoprotein reductase] + Oxygen <=> 6-Hydroxymelatonin + [Oxidized NADPH---hemoprotein reductase] + H2O (R03629, EC 1.14.14.1). Catalysed by cytochrome P450 / NADPH-cytochrome P450 reductase: yetO (BAMF_0695), cypB (BAMF_2522).

This pathway is Tryptophan metabolism - Bacillus amyloliquefaciens DSM 7.
KEGG pathway bao00380
Class: Metabolism > Amino acid metabolism
